Path2Models BMID000000142105: Glutathione metabolism
Organism: Acidovorax sp. KKS102
15 reactions and 30 genes.
The model assigns no subsystems; reactions are grouped by the KEGG pathway of their KEGG reaction, so a group may be only a fragment of its pathway. Arrows are two-way because the pipeline did not curate directions.

1. D-glucose-6-phosphate:NADP+ 1-oxidoreductase (MNXR2456_i), EC 1.1.1.49
   H(+) + 6-O-phosphono-D-glucono-1,5-lactone + NADPH ⇌ NADP(+) + beta-D-glucose 6-phosphate(2-)  (intracellular)
   Genes: C380_04065

2. Isocitrate:NADP+ oxidoreductase (decarboxylating) (MNXR31729_i), EC 1.1.1.42
   CO(2) + 2-oxoglutarate + NADPH ⇌ NADP(+) + isocitrate(3-)  (intracellular)
   Genes: C380_00575 or C380_12610

3. S-adenosylmethioninamine:spermidine 3-aminopropyltransferase (MNXR4895_i), EC 2.5.1.16, 2.5.1.22
   H(+) + 5'-S-methyl-5'-thioadenosine + spermine(4+) ⇌ spermidine(3+) + S-adenosylmethioninaminium  (intracellular)
   Genes: C380_23600

4. S-adenosylmethioninamine:putrescine 3-aminopropyltransferase (MNXR4892_i), EC 2.5.1.16
   H(+) + spermidine(3+) + 5'-S-methyl-5'-thioadenosine ⇌ putrescine + S-adenosylmethioninaminium  (intracellular)
   Genes: C380_23600

5. S-adenosylmethioninamine:cadaverine 3-aminopropyltransferase (MNXR60752_i), EC 2.5.1.16
   H(+) + 5'-S-methyl-5'-thioadenosine + aminopropylcadaverine ⇌ S-adenosylmethioninaminium + cadaverine  (intracellular)
   Genes: C380_23600

6. (5-Glutamyl)-peptide:amino-acid 5-glutamyltransferase (MNXR48635_i), EC 2.3.2.2
   H2O + R-S-Glutathione ⇌ H(+) + R-S-Cysteinylglycine + L-glutamate  (intracellular)
   Genes: C380_05360 or C380_08320 or C380_21580 or C380_22035

7. R04951 (MNXR15854_i), EC 3.4.11.1, 3.4.11.2, 3.4.11.23, 3.4.13.-
   H2O + R-S-Cysteinylglycine ⇌ S-alkyl-L-cysteine + glycine  (intracellular)
   Genes: C380_13875 or C380_12715

8. gamma-L-glutamyl-L-cysteine:glycine ligase (ADP-forming) (MNXR2832_i), EC 6.3.2.3
   H(+) + glutathione + ADP + phosphate ⇌ glycine + ATP + L-gamma-glutamyl-L-cysteinate(1-)  (intracellular)
   Genes: C380_22370

9. L-glutamate:L-cysteine gamma-ligase (ADP-forming) (MNXR32879_i), EC 6.3.2.2
   H(+) + L-gamma-glutamyl-L-cysteinate(1-) + ADP + phosphate ⇌ ATP + L-cysteine zwitterion + L-glutamate  (intracellular)
   Genes: C380_16775 or C380_22385

10. L-cysteinylglycine dipeptidase (MNXR718_i), EC 3.4.11.1, 3.4.11.2, 3.4.11.23, 3.4.13.-, 3.4.13.18, 3.4.13.3
   H2O + L-cysteinylglycine ⇌ glycine + L-cysteine zwitterion  (intracellular)
   Genes: C380_13875 or C380_12715

11. glutathione gamma-glutamylaminopeptidase (MNXR31648_i), EC 2.3.2.2, 3.4.11.4, 3.4.19.13
   H2O + glutathione ⇌ L-cysteinylglycine + L-glutamate  (intracellular)
   Genes: C380_05360 or C380_08320 or C380_21580 or C380_22035

12. glutathione:L-amino-acid 5-glutamyltransferase (MNXR54737_i), EC 2.3.2.2
   H(+) + an L-amino acid + glutathione ⇌ 5-L-glutamyl amino acid + L-cysteinylglycine  (intracellular)
   Genes: C380_05360 or C380_08320 or C380_21580 or C380_22035

13. 5-oxo-L-proline amidohydrolase (ATP-hydrolysing) (MNXR33124_i), EC 3.5.2.9
   2 H2O + ATP + 5-oxo-L-prolinate ⇌ H(+) + ADP + L-glutamate + phosphate  (intracellular)
   Genes: C380_13135 or C380_13670

14. RX:glutathione R-transferase (MNXR51629_i), EC 2.5.1.18
   hexyl group + R-S-Glutathione ⇌ glutathione + RX  (intracellular)
   Genes: C380_00430 or C380_01405 or C380_01480 or C380_03640 or C380_12780 or C380_16640 or C380_16645 or C380_17860 or C380_21100 or C380_21795 or C380_22830 or C380_22865 or C380_23205

15. glutathione:hydrogen-peroxide oxidoreductase (MNXR2828_i), EC 1.11.1.9
   hydrogen peroxide + 2 glutathione ⇌ glutathione disulfide(2-) + 2 H2O  (intracellular)
   Genes: C380_01430 or C380_23125

Genes: C380_04065, C380_23600, C380_13875, C380_12715, C380_05360, C380_08320, C380_21580, C380_22035, C380_01430, C380_23125, C380_00575, C380_12610, C380_22370, C380_16775, C380_22385, C380_13135, C380_13670, C380_00430, C380_01405, C380_01480, C380_03640, C380_12780, C380_16640, C380_16645, C380_17860, C380_21100, C380_21795, C380_22830, C380_22865, C380_23205